Lipopolysaccharide biosynthesis in Klebsiella pneumoniae UHKPC48
Subsystem of AGORA2 Klebsiella pneumoniae UHKPC48, a genome-scale metabolic model of Klebsiella pneumoniae UHKPC48, version 2.01. It holds 30 reactions and 32 genes.
Reactions are grouped by the subsystem they have in other AGORA2 strains.

reaction | equation | compartment | EC | gene rule | PMID
KDOPSr: 3-deoxy-D-manno-octulosonic-acid 8-phosphate synthease, reversible | D-Arabinose 5-phosphate + Water + Phosphoenolpyruvate <-> 3-Deoxy-D-manno-octulosonate 8-phosphate + hydrogenphosphate | cytoplasm | 2.5.1.55 | HK51_RS04510 | -
KDOPP: 3-deoxy-manno-octulosonate-8-phosphatase | Water + 3-Deoxy-D-manno-octulosonate 8-phosphate -> 3-Deoxy-D-manno-2-octulosonate + hydrogenphosphate | cytoplasm | 3.1.3.45 | WP_002918405.1 or HK51_RS21220 | -
KDOCT2: 3-deoxy-manno-octulosonate cytidylyltransferase | CTP + 3-Deoxy-D-manno-2-octulosonate -> CMP-3-deoxy-D-manno-octulosonate + Diphosphate | cytoplasm | 2.7.7.38 | WP_002898180.1 or HK51_RS02780 or HK51_RS12975 or WP_002889318.1 | -
CDOSKT: 3-deoxy-D-manno-octulosonic acid transferase | CMP-3-deoxy-D-manno-octulosonate + KDO-lipid IV(A) <-> CMP + proton + KDO(2)-lipid IV(A) | cytoplasm | 2.4.99.13 | - | -
EDTXS1: Endotoxin Synthesis (lauroyl transferase) | Dodecanoyl-ACP (n-C12:0ACP) + KDO(2)-lipid IV(A) -> acyl carrier protein + KDO(2)-lipid IV(A) with laurate | cytoplasm | 2.3.1.- | HK51_RS04830 or WP_004150825.1 or WP_002892400.1 or HK51_RS01785 or HK51_RS12495 or HK51_RS12010 | -
EDTXS2: Endotoxin Synthesis (myristoyl transferase) | KDO(2)-lipid IV(A) with laurate + Myristoyl-ACP (n-C14:0ACP) -> acyl carrier protein + KDO(2)-lipid (A) | cytoplasm | 2.3.1.- | WP_002911442.1 | -
HEPT1: heptosyltransferase I (LPS core synthesis) | ADP-L-glycero-D-manno-heptose + KDO(2)-lipid (A) -> ADP + proton + heptosyl-kdo2-lipidA | cytoplasm | 2.4.1.- | HK51_RS10425 | -
HEPT2: heptosyltransferase II (LPS core synthesis) | ADP-L-glycero-D-manno-heptose + heptosyl-kdo2-lipidA -> ADP + proton + heptosyl-heptosyl-kdo2-lipidA | cytoplasm | 2.4.1.- | HK51_RS10430 | -
HEPK1: LPS heptose kinase I (LPS core synthesis) | ATP + heptosyl-heptosyl-kdo2-lipidA -> ADP + proton + phospho-heptosyl-heptosyl-kdo2-lipidA | cytoplasm | 2.7.1.166 | - | -
HEPT3: heptosyltransferase III (LPS core synthesis) | ADP-L-glycero-D-manno-heptose + phospho-heptosyl-heptosyl-kdo2-lipidA -> ADP + proton + heptosyl-phospho-heptosyl-heptosyl-kdo2-lipidA | cytoplasm | 2.4.1.- | HK51_RS10400 | -
HEPK2: LPS heptose kinase II (LPS core synthesis) | ATP + heptosyl-phospho-heptosyl-heptosyl-kdo2-lipidA -> ADP + proton + phospho-heptosyl-phospho-heptosyl-heptosyl-kdo2-lipidA | cytoplasm | 2.7.1.167 | - | -
MOAT3C: 3-deoxy-D-manno-octulosonic acid transferase III (LPS core biosynthesis) | CMP-3-deoxy-D-manno-octulosonate + phospho-heptosyl-phospho-heptosyl-heptosyl-kdo2-lipidA -> CMP + proton + kdo-phospho-heptosyl-phospho-heptosyl-heptosyl-kdo2-lipidA | cytoplasm | 2.4.99.12 | HK51_RS10420 | -
RHAT1: rhamnosyltransferase I (LPS core biosynthesis) | dTDP-L-rhamnose + kdo-phospho-heptosyl-phospho-heptosyl-heptosyl-kdo2-lipidA -> dTDP + proton + inner core oligosaccharide lipid A (E coli) | cytoplasm | 2.4.1.- | - | -
GLCTR1: glucosyltransferase I (LPS core synthesis) | inner core oligosaccharide lipid A (E coli) + UDPglucose -> glucosyl-inner core oligosaccharide lipid A + proton + UDP | cytoplasm | 2.4.1.- | HK51_RS10395 | -
GALT1: galactosyltransferase I (LPS core synthesis) | glucosyl-inner core oligosaccharide lipid A + UDPglucose -> galactosyl-glucosyl-inner core oligosaccharide lipid A + proton + UDP | cytoplasm | 2.4.1.- | - | -
GLCTR2: glucosyltransferase II (LPS core synthesis) | galactosyl-glucosyl-inner core oligosaccharide lipid A + UDPglucose -> glucosyl-galactosyl-glucosyl-inner core oligosaccharide lipid A + proton + UDP | cytoplasm | 2.4.1.- | - | -
GLCTR3: glucosyltransferase III (LPS core synthesis) | glucosyl-galactosyl-glucosyl-inner core oligosaccharide lipid A + UDPglucose -> glucosyl-glucosyl-galactosyl-glucosyl-inner core oligosaccharide lipid A + proton + UDP | cytoplasm | 2.4.1.- | - | -
HEPT4: heptosyltransferase IV (LPS core synthesis) | ADP-L-glycero-D-manno-heptose + glucosyl-glucosyl-galactosyl-glucosyl-inner core oligosaccharide lipid A -> ADP + core oligosaccharide lipid A + proton | cytoplasm | 2.4.1.56 | - | -
MOAT: 3-deoxy-D-manno-octulosonic acid transferase | CMP-3-deoxy-D-manno-octulosonate + 2,3,23-Tetrakis(beta-hydroxymyristoyl)-D-glucosaminyl-1,6-beta-D-glucosamine 1,4-bisphosphate -> CMP + proton + KDO-lipid IV(A) | cytoplasm | 2.4.99.12 | - | -
S7PIr: sedoheptulose 7-phosphate isomerase (reversible) | Sedoheptulose 7-phosphate <-> D-Glycero-D-manno-heptose 7-phosphate | cytoplasm | 5.3.1.- | - | -
GMHEPK: D-glycero-D-manno-heptose 7-phosphate kinase | ATP + D-Glycero-D-manno-heptose 7-phosphate -> ADP + D-Glycero-D-manno-heptose 1,7-bisphosphate + proton | cytoplasm | 2.7.1.167, 2.7.7.70 | - | -
GMHEPPA: D-glycero-D-manno-heptose 1,7-bisphosphate phosphatase | D-Glycero-D-manno-heptose 1,7-bisphosphate + Water -> D-Glycero-D-manno-heptose 1-phosphate + hydrogenphosphate | cytoplasm | 3.1.3.82, 3.1.3.83 | HK51_RS26650 or WP_002911505.1 | -
GMHEPAT: D-glycero-D-manno-hepose 1-phosphate adenyltransferase | ATP + D-Glycero-D-manno-heptose 1-phosphate + proton -> ADP-D-glycero-D-manno-heptose + Diphosphate | cytoplasm | 2.7.1.167, 2.7.7.70 | - | -
AGMHE: ADP-D-glycero-D-manno-heptose epimerase | ADP-D-glycero-D-manno-heptose -> ADP-L-glycero-D-manno-heptose | cytoplasm | 5.1.3.20 | HK51_RS10435 | -
TDPDRRr: dTDP-4-dehydrorhamnose reductase, reversible | dTDP-4-dehydro-6-deoxy-L-mannose(2-) + proton + Nicotinamide adenine dinucleotide phosphate - reduced <-> dTDP-L-rhamnose + Nicotinamide adenine dinucleotide phosphate | cytoplasm | 1.1.1.133 | HK51_RS19635 or HK51_RS19635 | -
UHGADA: UDP-3-O-acetylglucosamine deacetylase | Water + UDP-3-O-(3-hydroxytetradecanoyl)-N-acetylglucosamine -> Acetate + UDP-3-O-(3-hydroxytetradecanoyl)-D-glucosamine | cytoplasm | 3.5.1.108 | WP_002888632.1 or HK51_RS20395 | -
U23GAAT: UDP-3-O-(3-hydroxymyristoyl)glucosamine acyltransferase | (R)-3-Hydroxytetradecanoyl-[acyl-carrier protein] + UDP-3-O-(3-hydroxytetradecanoyl)-D-glucosamine -> acyl carrier protein + proton + UDP-2,3-bis(3-hydroxytetradecanoyl)glucosamine | cytoplasm | 2.3.1.191 | HK51_RS12995 | -
LPADSS: Lipid A disaccaride synthase | 2,3-Bis(3-hydroxytetradecanoyl)-beta-D-glucosaminyl 1-phosphate + UDP-2,3-bis(3-hydroxytetradecanoyl)glucosamine -> proton + Lipid A Disaccharide + UDP | cytoplasm | 2.4.1.182 | HK51_RS13010 or WP_002889374.1 | -
TDSK: Tetraacyldisaccharide 4kinase | ATP + Lipid A Disaccharide -> ADP + proton + 2,3,23-Tetrakis(beta-hydroxymyristoyl)-D-glucosaminyl-1,6-beta-D-glucosamine 1,4-bisphosphate | cytoplasm | 2.7.1.130 | WP_002898174.1 or HK51_RS02770 | -
USHD: UDP-sugar hydrolase | Water + UDP-2,3-bis(3-hydroxytetradecanoyl)glucosamine -> 2 proton + 2,3-Bis(3-hydroxytetradecanoyl)-beta-D-glucosaminyl 1-phosphate + UMP | cytoplasm | 3.6.1.45 | WP_004151320.1 or HK51_RS04915 | -

Genes: HK51_RS10435, HK51_RS04830, WP_004150825.1, WP_002892400.1, HK51_RS01785, HK51_RS12495, HK51_RS12010, WP_002911442.1, HK51_RS10395, HK51_RS26650, WP_002911505.1, HK51_RS10425, HK51_RS10430, HK51_RS10400, WP_002898180.1, HK51_RS02780, HK51_RS12975, WP_002889318.1, WP_002918405.1, HK51_RS21220, HK51_RS04510, HK51_RS13010, WP_002889374.1, HK51_RS10420, HK51_RS19635, WP_002898174.1, HK51_RS02770, HK51_RS12995, WP_002888632.1, HK51_RS20395, WP_004151320.1, HK51_RS04915